output_orthofinder_from_UTI89 (PaulineGHG/aucomana): L-ascorbate degradation II (bacterial, aerobic)
Organism: an organism or community that the file does not name
3 reactions and 5 genes.

reaction | equation | compartment | EC | gene rule | PMID
LXULRU5P-RXN: putative hexulose-6-phosphate isomerase | L-xylulose 5-phosphate -> L-ribulose 5-phosphate | cytosol | - | (ECIAI1_4430) or (ECIAI1_3749) | -
RIBULPEPIM-RXN: probable sugar isomerase SgaE | L-ribulose 5-phosphate <-> D-xylulose 5-phosphate | cytosol | - | (ECIAI1_4431) or (ECIAI1_0061) | -
RXN0-704: cryptic L-xylulose kinase | 3-dehydro-L-gulonate + ATP -> H+ + 3-dehydro-L-gulonate 6-phosphate + ADP | cytosol | - | ECIAI1_3747 | -